Naphthalene degradation - Aeromonas veronii TH0426
KEGG pathway avo00626
Organism: Aeromonas veronii TH0426 (Prokaryotes > Bacteria > other Gammaproteobacteria > Aeromonas)
Projected from a reference pathway through KEGG orthologs, so not all of it need apply to this organism.
Class: Metabolism > Xenobiotics biodegradation and metabolism

Reactions
  1-Hydroxymethylnaphthalene => 1-Naphthaldehyde. 1-Hydroxymethylnaphthalene + NAD+ <=> 1-Naphthaldehyde + NADH + H+ (R06917, EC 1.1.1.1). Catalysed by S-(hydroxymethyl)glutathione dehydrogenase / alcohol dehydrogenase: AMS64_00040; acetaldehyde dehydrogenase / alcohol dehydrogenase: AMS64_12775; alcohol dehydrogenase: AMS64_16375.
  (2-Naphthyl)methanol => 2-Naphthaldehyde. (2-Naphthyl)methanol + NAD+ <=> 2-Naphthaldehyde + NADH + H+ (R06927, EC 1.1.1.1). Catalysed by S-(hydroxymethyl)glutathione dehydrogenase / alcohol dehydrogenase: AMS64_00040; acetaldehyde dehydrogenase / alcohol dehydrogenase: AMS64_12775; alcohol dehydrogenase: AMS64_16375.
